Exchange/demand reaction in Staphylococcus capitis QN1
Subsystem of AGORA 1.03 Staphylococcus capitis QN1, a genome-scale metabolic model of Staphylococcus capitis QN1. It holds 154 reactions and 111 genes.

- ATP + H2O -> ADP + H+ + phosphate in the cytosol. Demand for ATP, Cytosolic, no gene assigned.
- -> DNA replication in the cytosol. DNA replication, encoded by (g.25284.CDS.462) and (g.25284.CDS.446) and (g.25284.CDS.212) and (g.25284.CDS.848) and (g.25284.CDS.897) and (g.25284.CDS.199) and (g.25284.CDS.146) and (g.25284.CDS.706) and (g.25284.CDS.1) and (g.25284.CDS.1067) and (g.25284.CDS.216) and (g.25284.CDS.2371) and (g.25284.CDS.58 or g.25284.CDS.924) and (g.25284.CDS.230 or g.25284.CDS.1215) and (g.25284.CDS.984) and (g.25284.CDS.844 or g.25284.CDS.748) and (g.25284.CDS.185) and (g.25284.CDS.1473) and (g.25284.CDS.814) and (g.25284.CDS.2154) and (g.25284.CDS.171).
- -> Protein biosynthesis in the cytosol. Protein biosynthesis, encoded by (g.25284.CDS.1664) and (g.25284.CDS.1963) and (g.25284.CDS.1377) and (g.25284.CDS.1225) and (g.25284.CDS.187) and (g.25284.CDS.1201) and (g.25284.CDS.74) and (g.25284.CDS.603) and (g.25284.CDS.1436) and (g.25284.CDS.1999) and (g.25284.CDS.1258) and (g.25284.CDS.217) and (g.25284.CDS.1496) and (g.25284.CDS.204) and (g.25284.CDS.561) and (g.25284.CDS.1645) and (g.25284.CDS.1493) and (g.25284.CDS.1357) and (g.25284.CDS.2325) and (g.25284.CDS.1038) and (g.25284.CDS.790 or g.25284.CDS.1306) and (g.25284.CDS.996) and (g.25284.CDS.1257) and (g.25284.CDS.35 or g.25284.CDS.779) and (g.25284.CDS.1521) and (g.25284.CDS.1328) and (g.25284.CDS.1813) and (g.25284.CDS.2257) and (g.25284.CDS.481) and (g.25284.CDS.1148) and (g.25284.CDS.2192) and (g.25284.CDS.1470) and (g.25284.CDS.329) and (g.25284.CDS.1347) and (g.25284.CDS.201) and (g.25284.CDS.605) and (g.25284.CDS.761) and (g.25284.CDS.1137) and (g.25284.CDS.2221) and (g.25284.CDS.1140) and (g.25284.CDS.246) and (g.25284.CDS.734) and (g.25284.CDS.1230) and (g.25284.CDS.1366) and (g.25284.CDS.866) and (g.25284.CDS.1026) and (g.25284.CDS.1015) and (g.25284.CDS.194) and (g.25284.CDS.2216) and (g.25284.CDS.1846) and (g.25284.CDS.825) and (g.25284.CDS.1790) and (g.25284.CDS.1338) and (g.25284.CDS.753) and (g.25284.CDS.1718) and (g.25284.CDS.2028) and (g.25284.CDS.1596) and (g.25284.CDS.1309) and (g.25284.CDS.1834) and (g.25284.CDS.750) and (g.25284.CDS.1046) and (g.25284.CDS.626) and (g.25284.CDS.265) and (g.25284.CDS.440) and (g.25284.CDS.1321) and (g.25284.CDS.1506) and (g.25284.CDS.941) and (g.25284.CDS.1705) and (g.25284.CDS.2209) and (g.25284.CDS.777) and (g.25284.CDS.2021) and (g.25284.CDS.1553) and (g.25284.CDS.1898) and (g.25284.CDS.1888).
- -> RNA transcription in the cytosol. RNA transcription, encoded by (g.25284.CDS.1883) and (g.25284.CDS.452) and (g.25284.CDS.1467) and (g.25284.CDS.593) and (g.25284.CDS.1505) and (g.25284.CDS.89) and (g.25284.CDS.1929) and (g.25284.CDS.485) and (g.25284.CDS.703) and (g.25284.CDS.423) and (g.25284.CDS.1700).
Boundary reactions, cytosol, leaves the system: 5-Methylthio-D-ribose; L-homocysteine.
Boundary reactions, cytosol, both ways: 4,5-dihydroxy-2,3-pentanedione; Produced biomass; Peptidoglycan polymer (n-1 subunits).
Boundary reactions, extracellular space, both ways: 1,2-Diacyl-sn-glycerol (dioctadecanoyl, n-C18:0); meso-2,6-Diaminoheptanedioate; 3-methyl-2-oxopentanoate; 4-Aminobenzoate; 4-hydroxybenzoate; Citrate-Mg; acetate; acetaldehyde; N-acetyl-D-glucosamine; Adenosine; Adenosylcobalamin; 2-Oxoglutarate; D-alanine; L-alanine; L-alanyl-L-aspartate; L-alanyl-L-glutamine; L-alanyl-L-glutamate; L-alanylglycine; L-alanyl-L-histidine; L-alanyl-L-leucine; L-alanyl-L-threonine; Arbutin; L-argininium(1+); Arsenobetaine; L-asparagine; arsenite; arsenate; L-aspartate(1-); Biotin; calcium(2+); Cob(I)alamin; Cob(II)alamin; Cadmium; L-cysteinylglycine; Choline; Choline sulfate; Citrate; Chloride; carbon dioxide; Co2+; L-Carnitine; crotonobetaine; Cu2+; L-cysteine; Cytidine; 2-deoxyadenosine; Deoxycytidine; Deoxyguanosine; Diacetyl; Deoxyinosine; 2-deoxy-D-ribose; Deoxyuridine; Fe2+; Fe3+; Ferrichrome; Formate; D-Fructose; D-Galactose; galactitol; D-Glucosamine; gamma-butyrobetaine; glycolaldehyde; D-glucose; D-gluconate; L-glutamine; L-glutamate(1-); Glycine; Glycyl-L-asparagine; Glycyl-L-aspartate; glycine betaine; Glycerol; Gly-Cys; Glycyl-L-glutamine; Glycyl-L-glutamate; Glycylleucine; Glycyl-L-methionine; Glycylphenylalanine; Glycylproline; Glycyl-L-tyrosine; Guanine; proton; Water; Hydrogen sulfide; Hg2+; L-histidine; L-isoleucine; myo-inositol; Inosine; potassium; (R)-lactate; (S)-lactate; Lactose; L-leucine; L-lysinium(1+); (S)-malate(2-); Maltose; D-Mannose; D-Methionine; L-methionine; L-methionyl-L-alanine; L-methionine-R-sulfoxide; L-Methionine Sulfoxide; magnesium; Mn2+; D-Mannitol; Sodium; Nicotinate; Ammonium; Nitrite; Nitrate; O2; Ornithine; Lead; L-phenylalanine; Protoheme; hydrogenphosphate; propionate; Diphosphate; L-proline; Putrescine; Pyridoxamine; Pyridoxal; Pyridoxine; D-ribose; Riboflavin; Salicin; D-glucitol; D-serine; L-serine; Sulfite; sulfate; Spermidine; Succinate; Sucrose; Thiamin; L-threonine; Thymidine; Trehalose; L-tyrosine; uracil; Urea; Uridine; L-valine; Xanthine; Zinc.